AGORA2 Bacillus cereus G9241: Histidine metabolism
Organism: Bacillus cereus G9241
20 reactions and 43 genes.

1. 4-imidazolone-5-propanoate:oxygen oxidoreductase (4IDZLOR)
   Hydrogen peroxide + Hydantoin-5-propionate <=> 4-Imidazolone-5-propanoate + Water + O2  (cytosol)
   Genes: WP_002194575.1

2. Imidazolonepropionase (IZPN), EC 3.5.2.7
   4-Imidazolone-5-propanoate + Water => N-Formimidoyl-L-glutamate + proton  (cytosol)
   Genes: (WP_002194615.1 or AQ16_RS22655) or (WP_001980329.1 or WP_002194890.1 or AQ16_RS12145)

3. formimidoylglutamase (FGLU), EC 3.5.3.8
   N-Formimidoyl-L-glutamate + Water + proton => Formamide + L-glutamate  (cytosol)
   Genes: AQ16_RS22660 or AQ16_RS11340

4. Histidinol-phosphate aminotransferase (EC 2.6.1.9) (HSTPTr)
   2-Oxoglutarate + L-Histidinol phosphate <=> L-glutamate + 3-(Imidazol-4-yl)-2-oxopropyl phosphate  (cytosol)
   Genes: (AQ16_RS05240 or AQ16_RS25970) and (AQ16_RS05240 or AQ16_RS25970)

5. ATP phosphoribosyltransferase (ATPPRT), EC 2.4.2.17
   ATP + 5-Phospho-alpha-D-ribose 1-diphosphate => Diphosphate + 1-(5-Phosphoribosyl)-ATP  (cytosol)
   Genes: (AQ16_RS05810 or WP_001973351.1) or ((AQ16_RS05815 or WP_001973349.1) and unknown gene)

6. phosphoribosyl-ATP pyrophosphatase (PRATPP), EC 3.6.1.31
   Water + 1-(5-Phosphoribosyl)-ATP => proton + Diphosphate + 1-(5-Phosphoribosyl)-AMP  (cytosol)
   Genes: ((WP_000608225.1 or AQ16_RS05775) and (WP_001973366.1 or AQ16_RS05780)) or WP_001973369.1

7. phosphoribosyl-AMP cyclohydrolase (PRAMPC), EC 3.5.4.19
   Water + 1-(5-Phosphoribosyl)-AMP => 1-(5-Phosphoribosyl)-5-[(5-phosphoribosylamino)methylideneamino]imidazole-4-carboxamide  (cytosol)
   Genes: ((AQ16_RS05775 or WP_000608225.1) and (WP_001973366.1 or AQ16_RS05780)) or AQ16_RS26645

8. 1-(5-phosphoribosyl)-5-[(5-phosphoribosylamino)methylideneamino)imidazole-4-carboxamide isomerase (PRMICI), EC 5.3.1.16
   1-(5-Phosphoribosyl)-5-[(5-phosphoribosylamino)methylideneamino]imidazole-4-carboxamide <=> 5-[(5-phospho-1-deoxyribulos-1-ylamino)methylideneamino]-1-(5-phosphoribosyl)imidazole-4-carboxamide  (cytosol)
   Genes: AQ16_RS05790 or WP_001973358.1

9. Imidazole-glycerol-3-phosphate synthase (IG3PS), EC 2.4.2.-
   L-glutamine + 5-[(5-phospho-1-deoxyribulos-1-ylamino)methylideneamino]-1-(5-phosphoribosyl)imidazole-4-carboxamide => 5-Amino-1-(5-Phospho-D-ribosyl)imidazole-4-carboxamide + D-erythro-1-(Imidazol-4-yl)glycerol 3-phosphate + L-glutamate + proton  (cytosol)
   Genes: (WP_001973362.1 or AQ16_RS05785) and AQ16_RS05795

10. imidazoleglycerol-phosphate dehydratase (IGPDH), EC 4.2.1.19
   D-erythro-1-(Imidazol-4-yl)glycerol 3-phosphate => Water + 3-(Imidazol-4-yl)-2-oxopropyl phosphate  (cytosol)
   Genes: (AQ16_RS05800 or WP_001209298.1) or AQ16_RS18745

11. histidinol-phosphatase (HISTP), EC 3.1.3.15
   Water + L-Histidinol phosphate => L-Histidinol + hydrogenphosphate  (cytosol)
   Genes: WP_001973371.1

12. histidinol dehydrogenase (HISTD), EC 1.1.1.23
   Water + L-Histidinol + 2 Nicotinamide adenine dinucleotide => 3 proton + L-histidine + 2 Nicotinamide adenine dinucleotide - reduced  (cytosol)
   Genes: WP_001973352.1 or AQ16_RS05805

13. Formation of Methyl-Histidine (3MHISc)
   S-Adenosyl-L-methionine + L-histidine <=> 3-Methylhistidine + S-Adenosyl-L-homocysteine + proton  (cytosol)
   Genes: AQ16_RS06835 or WP_000428850.1

14. Histidase (HISD), EC 4.3.1.3
   L-histidine => Ammonium + Urocanate  (cytosol)
   Genes: AQ16_RS22645 or WP_002194618.1

15. Urocanase (URCN), EC 4.2.1.49
   Water + Urocanate => 4-Imidazolone-5-propanoate  (cytosol)
   Genes: AQ16_RS22650 or WP_002194617.1

16. L-histidinol:NAD+ oxidoreductase (HISTDOX)
   L-Histidinol + Nicotinamide adenine dinucleotide <=> proton + L-Histidinal + Nicotinamide adenine dinucleotide - reduced  (cytosol)
   Genes: (WP_001973352.1 or AQ16_RS05805) or (WP_001973352.1 or AQ16_RS05805)

17. L-histidinal:NAD+ oxidoreductase (HISTLOX)
   Water + L-Histidinal + Nicotinamide adenine dinucleotide => 2 proton + L-histidine + Nicotinamide adenine dinucleotide - reduced  (cytosol)
   Genes: (AQ16_RS05805 or WP_001973352.1) or (AQ16_RS05805 or WP_001973352.1)

18. Imidazole Acetaldeyde Dehydrogenase (IMACTD), EC 1.2.1.3
   Water + imidazole-4-acetaldehyde + Nicotinamide adenine dinucleotide => 2 proton + imidazol-4-ylacetate + Nicotinamide adenine dinucleotide - reduced  (cytosol)
   Genes: WP_001972254.1 or AQ16_RS23160 or WP_001973064.1 or AQ16_RS06420

19. iad[c] amidohydrolase (INHINDH), EC 3.5.1.4
   Water + Indole-3-acetamide => indole-3-acetate + Ammonium  (cytosol)
   Genes: AQ16_RS20595

20. N-Formyl-L-aspartate amidohydrolase (NFASPAH)
   Water + N-Formyl-L-aspartate <=> L-aspartate + Formate  (cytosol)
   Genes: AQ16_RS12980